Path2Models BMID000000142388: Lipopolysaccharide biosynthesis
Organism: Chlamydia trachomatis E/Bour
12 reactions and 16 genes.
The model assigns no subsystems; reactions are grouped by the KEGG pathway of their KEGG reaction, so a group may be only a fragment of its pathway. Arrows are two-way because the pipeline did not curate directions.

- (KDO)2-(lauroyl)-lipid IVA + holo-[acyl-carrier protein] <-> a dodecanoyl-[acp] + (KDO)2-lipid IVA in the intracellular. R05146 (EC 2.3.1.-), encoded by BOUR_00011 or MetaCyc_GJU4_11_MONOMER.
- H(+) + CMP + (KDO)2-lipid IVA <-> (KDO)-lipid IVA + CMP-3-deoxy-D-manno-octulosonate in the intracellular. CMP-3-deoxy-D-manno-oct-2-ulosonate:(KDO)-lipid IVA 3-deoxy-D-manno-oct-2-ulosonate transferase (EC 2.4.99.13), encoded by BOUR_00218 or MetaCyc_GJU4_219_MONOMER.
- H(+) + diphosphate(3-) + CMP-3-deoxy-D-manno-octulosonate <-> CTP(3-) + 3-deoxy-D-manno-octulosonate in the intracellular. CTP:3-deoxy-D-manno-octulosonate cytidylyltransferase (EC 2.7.7.38), encoded by BOUR_00190 or MetaCyc_GJU4_191_MONOMER.
- phosphate + 3-deoxy-D-manno-octulosonate <-> 8-phosphonato-3-deoxy-D-manno-oct-2-ulosonate(3-) + H2O in the intracellular. 3-Deoxy-D-manno-octulosonate-8-phosphate 8-phosphohydrolase (EC 3.1.3.45), no gene assigned.
- D-arabinose 5-phosphate + H2O + phosphoenolpyruvate <-> 8-phosphonato-3-deoxy-D-manno-oct-2-ulosonate(3-) + phosphate in the intracellular. phosphoenolpyruvate:D-arabinose-5-phosphate C-(1-carboxyvinyl)transferase (phosphate-hydrolysing, 2-carboxy-2-oxoethyl-forming) (EC 2.5.1.55, 4.1.2.16), encoded by BOUR_00698 or MetaCyc_GJU4_691_MONOMER.
- H(+) + (KDO)-lipid IVA + CMP <-> lipid IVA(4-) + CMP-3-deoxy-D-manno-octulosonate in the intracellular. CMP-3-deoxy-D-manno-oct-2-ulosonate:lipid IVA 3-deoxy-D-manno-oct-2-ulosonate transferase (EC 2.4.99.12), encoded by BOUR_00218 or MetaCyc_GJU4_219_MONOMER.
- H(+) + lipid IVA(4-) + ADP <-> lipid A disaccharide + ATP in the intracellular. ATP:2,3,2',3'-tetrakis(3-hydroxytetradecanoyl)-D-glucosaminyl-beta-D-1,6-glucosaminyl-alpha-phosphate 4-O'-phosphotransferase (EC 2.7.1.130), encoded by BOUR_00427 or MetaCyc_GJU4_424_MONOMER.
- H(+) + lipid A disaccharide + UDP <-> UDP-2,3-bis(3-hydroxytetradecanoyl)-D-glucosamine(2-) + lipid X(2-) in the intracellular. UDP-2,3-bis(3-hydroxytetradecanoyl)glucosamine:2,3-bis-(3-hydroxytetradecanoyl)-alpha-D-glucosaminyl-1-phosphate 2,3-bis(3-hydroxytetradecanoyl)-glucosaminyltransferase (EC 2.4.1.182), encoded by BOUR_00436 or MetaCyc_GJU4_433_MONOMER.
- 2 H(+) + lipid X(2-) + UMP(2-) <-> UDP-2,3-bis(3-hydroxytetradecanoyl)-D-glucosamine(2-) + H2O in the intracellular. UDP-2,3-bis[(3R)-3-hydroxymyristoyl]-alpha-D-glucosamine 2,3-bis[(3R)-3-hydroxymyristoyl]-beta-D-glucosaminyl 1-phosphate phosphohydrolase (EC 3.6.1.54), no gene assigned.
- UDP-2,3-bis(3-hydroxytetradecanoyl)-D-glucosamine(2-) + holo-[acyl-carrier protein] <-> (3R)-3-Hydroxytetradecanoyl-[acyl-carrier protein] + UDP-3-O-[(3R)-3-hydroxytetradecanoyl]-D-glucosamine(1-) in the intracellular. (3R)-3-hydroxymyristoyl-[acyl-carrier protein]:UDP-3-O-[(3R)-3-hydroxymyristoyl]-alpha-D-glucosamine N-acetyltransferase (EC 2.3.1.191), encoded by BOUR_00255.
- UDP-3-O-[(3R)-3-hydroxytetradecanoyl]-N-acetyl-alpha-D-glucosamine + holo-[acyl-carrier protein] <-> (3R)-3-Hydroxytetradecanoyl-[acyl-carrier protein] + UDP-N-acetyl-alpha-D-glucosamine(2-) in the intracellular. (R)-3-Hydroxytetradecanoly-[acyl-carrier-protein]:UDP-N-acetyl-glucosamine 3-O-(3-hydroxytetradecanoyl)transferase (EC 2.3.1.129), encoded by BOUR_00567.
- H2O + UDP-3-O-[(3R)-3-hydroxytetradecanoyl]-N-acetyl-alpha-D-glucosamine <-> UDP-3-O-[(3R)-3-hydroxytetradecanoyl]-D-glucosamine(1-) + acetate in the intracellular. UDP-3-O-[(3R)-3-hydroxymyristoyl]-N-acetylglucosamine amidohydrolase (EC 3.5.1.108), encoded by BOUR_00569 or MetaCyc_GJU4_564_MONOMER.

Genes: BOUR_00190, MetaCyc_GJU4_191_MONOMER, BOUR_00427, MetaCyc_GJU4_424_MONOMER, BOUR_00436, MetaCyc_GJU4_433_MONOMER, BOUR_00011, MetaCyc_GJU4_11_MONOMER, BOUR_00218, MetaCyc_GJU4_219_MONOMER, BOUR_00698, MetaCyc_GJU4_691_MONOMER, BOUR_00255, BOUR_00569, MetaCyc_GJU4_564_MONOMER, BOUR_00567